One subsystem of Prokaryote_Universal (emmamglass/reconstructor), a genome-scale metabolic model of an organism or community that the file does not name: 3 reactions.
The model file names no subsystems; reactions are grouped by the subsystem or pathway that their identifiers have in BiGG, VMH, KEGG or MetaCyc, so a group may be only a fragment of its pathway.

1. toluene-3-monooxygenase, EC 1.14.13.-
   NADH + O2 + H+ + Toluol => H2O + NAD + p-Cresol  (cytosol)

2. rxn45856_c
   H2O + p-Cresol + 2 Oxidized-Azurins <=> 2 H+ + 4-Hydroxy-benzylalcohol + 2 Reduced-Azurins  (cytosol)

3. rxn47429_c
   4-Hydroxy-benzylalcohol + 2 Oxidized-Azurins <=> 2 H+ + p-Hydroxybenzaldehyde + 2 Reduced-Azurins  (cytosol)

Subsystem: toluene degradation III (aerobic) (via p-cresol)